One subsystem of v4.1.2 (Halion1/dFBA-Y.lipo), a genome-scale metabolic model of Yarrowia lipolytica: 29 reactions and 17 genes.

reaction | equation | compartment | EC | gene rule | PMID
5-formethyltetrahydrofolate cyclo-ligase | 5-formyltetrahydrofolic acid + ATP -> 5,10-methenyl-THF + ADP + phosphate | cytoplasm | 6.3.3.2 | YALI0D01309g | -
methenyltetrahydrofolate cyclohydrolase | 5,10-methenyl-THF + H2O <-> 10-formyl-THF + H+ | cytoplasm | 1.5.1.5, 3.5.4.9, 6.3.4.3 | YALI0E01056g or YALI0F30745g | -
formate-tetrahydrofolate ligase | ATP + formate + THF <-> 10-formyl-THF + ADP + phosphate | cytoplasm | 1.5.1.5, 3.5.4.9, 6.3.4.3 | YALI0E01056g or YALI0F30745g | 10871621, 1916088, 8852837
glycinamide ribotide transformylase | 10-formyl-THF + 5-phospho-ribosyl-glycineamide -> 5'-phosphoribosyl-N-formylglycineamide + H+ + THF | cytoplasm | 2.1.2.2 | YALI0D03069g | -
glycine hydroxymethyltransferase | L-serine + THF <-> 5,10-methylenetetrahydrofolate + H2O + L-glycine | cytoplasm | 2.1.2.1 | YALI0D22484g or YALI0E16346g | 8852837
5,10-methylenetetrahydrofolate reductase (NADPH) | 5,10-methylenetetrahydrofolate + 2 H+ + NADPH -> 5-methyltetrahydrofolate + NADP(+) | cytoplasm | 1.5.1.20 | YALI0B00572g or YALI0B14465g | 21623372
methylenetetrahydrofolate dehydrogenase (NADP) | 5,10-methylenetetrahydrofolate + NADP(+) <-> 5,10-methenyl-THF + NADPH | cytoplasm | 1.5.1.5, 3.5.4.9, 6.3.4.3 | YALI0E01056g or YALI0F30745g | -
empty | 5,10-methenyl-THF + 5-phospho-ribosyl-glycineamide + H2O -> 5'-phosphoribosyl-N-formylglycineamide + 2 H+ + THF | cytoplasm | 2.1.2.2 | YALI0D03069g | -
phosphoribosylaminoimidazolecarboxamide formyltransferase | 10-formyl-THF + AICAR <-> phosphoribosyl-formamido-carboxamide + THF | cytoplasm | 2.1.2.3, 3.5.4.10 | YALI0D24409g | -
inosine monophosphate cyclohydrolase | phosphoribosyl-formamido-carboxamide <-> H2O + IMP | cytoplasm | 2.1.2.3, 3.5.4.10 | YALI0D24409g | -
dihydrofolate:NADP+ oxidoreductase | dihydrofolic acid + NADP(+) -> H+ + NADPH + THF | cytoplasm | 1.5.1.3 | YALI0C12771g | -
methylenetetrahydrofolate dehydrogenase (NAD) | 5,10-methylenetetrahydrofolate + NAD -> 5,10-methenyl-THF + NADH | cytoplasm | 1.5.1.15 | YALI0B12078g | -
thymidylate synthase | 5,10-methylenetetrahydrofolate + dUMP -> dihydrofolic acid + dTMP | cytoplasm | 2.1.1.45 | YALI0C10901g | -
dihydrofolate reductase | dihydrofolic acid + H+ + NADPH -> NADP(+) + THF | cytoplasm | 1.5.1.3 | YALI0C12771g | -
dihydrofolate reductase | dihydrofolic acid + H+ + NADPH -> NADP(+) + THF | mitochondrion | 1.5.1.3 | YALI0C12771g | -
methylenetetrahydrofolate dehydrogenase (NADP) | 5,10-methylenetetrahydrofolate + NADP(+) <-> 5,10-methenyl-THF + NADPH | mitochondrion | 1.5.1.5, 3.5.4.9, 6.3.4.3 | YALI0E01056g or YALI0F30745g | 10871621, 1916088, 8852837
methenyltetrahydrifikate cyclohydrolase | 5,10-methenyl-THF + H2O <-> 10-formyl-THF + H+ | mitochondrion | 1.5.1.5, 3.5.4.9, 6.3.4.3 | YALI0E01056g or YALI0F30745g | -
formate-tetrahydrofolate ligase | ATP + THF + formate <-> 10-formyl-THF + ADP + phosphate | mitochondrion | 1.5.1.5, 3.5.4.9, 6.3.4.3 | YALI0E01056g or YALI0F30745g | 10871621, 1916088, 8852837
methionyl-tRNA formyltransferase | 10-formyl-THF + Met-tRNA(Met) -> fMet-tRNA(fMet) + H+ + THF | mitochondrion | 2.1.2.9 | YALI0F06820g | -
glycine cleavage system | L-glycine + NAD + THF -> 5,10-methylenetetrahydrofolate + ammonium + CO2 + NADH | mitochondrion | 1.4.4.2, 1.8.1.4, 2.1.2.10 | YALI0E00242g and YALI0F02849g and YALI0D20768g and YALI0A09856g | -
glycine hydroxymethyltransferase | L-serine + THF <-> 5,10-methylenetetrahydrofolate + H2O + L-glycine | mitochondrion | 2.1.2.1 | YALI0D22484g or YALI0E16346g | 22672422, 8852837
glycine-cleavage complex (lipoamide) | H+ + L-glycine + lipoamide -> CO2 + S(8)-aminomethyldihydrolipoamide | mitochondrion | 1.4.4.2, 1.8.1.4, 2.1.2.10 | YALI0E00242g and YALI0F02849g and YALI0D20768g and YALI0A09856g | -
glycine-cleavage system (lipoamide) | S(8)-aminomethyldihydrolipoamide + THF -> 5,10-methylenetetrahydrofolate + ammonium + dihydrolipoamide | mitochondrion | 1.4.4.2, 1.8.1.4, 2.1.2.10 | YALI0E00242g and YALI0F02849g and YALI0D20768g and YALI0A09856g | -
glycine-cleavage complex (lipoamide) | dihydrolipoamide + NAD -> H+ + lipoamide + NADH | mitochondrion | 1.2.4.2, 1.4.4.2, 1.8.1.4, 2.1.2.10, 2.3.1.61 | YALI0E00242g and YALI0F02849g and YALI0D20768g and YALI0A09856g | -
glycine-cleavage complex (lipoylprotein) | H+ + L-glycine + lipoylprotein -> CO2 + S(8)-aminomethyldihydrolipoylprotein | mitochondrion | 1.4.4.2, 1.8.1.4, 2.1.2.10 | YALI0E00242g and YALI0F02849g and YALI0D20768g and YALI0A09856g | -
glycine-cleavage complex (lipoylprotein) | S(8)-aminomethyldihydrolipoylprotein + THF -> 5,10-methylenetetrahydrofolate + ammonium + dihydrolipoylprotein | mitochondrion | 1.4.4.2, 1.8.1.4, 2.1.2.10 | YALI0E00242g and YALI0F02849g and YALI0D20768g and YALI0A09856g | -
glycine-cleavage complex (lipoylprotein) | dihydrolipoylprotein + NAD -> H+ + lipoylprotein + NADH | mitochondrion | 1.4.4.2, 1.8.1.4, 2.1.2.10 | YALI0E00242g and YALI0F02849g and YALI0D20768g and YALI0A09856g | -
tetrahydrofolate aminomethyltransferase | 5,10-methenyl-THF + H2O -> 5-formyltetrahydrofolic acid + H+ | mitochondrion | 1.4.4.2, 1.8.1.4, 2.1.2.10 | YALI0E00242g and YALI0F02849g and YALI0D20768g and YALI0A09856g | -
dihydrofolate:NADP+ oxidoreductase | dihydrofolic acid + NADP(+) -> H+ + NADPH + THF | mitochondrion | 1.5.1.3 | YALI0C12771g | -

Subsystem: One carbon pool by folate